Cardiolipin Biosynthesis CL(i-12:0/a-13:0/i-22:0/24:0) (SMP0357389)

Organism: Homo sapiens
Category: Metabolite Pathway / Metabolic

Description
Cardiolipin (CL) is an important component of the inner mitochondrial membrane where it constitutes about 20% of the total lipid composition. It is essential for the optimal function of numerous enzymes that are involved in mitochondrial energy metabolism (Wikipedia). Cardiolipin biosynthesis occurs mainly in the mitochondria, but there also exists an alternative synthesis route for CDP-diacylglycerol that takes place in the endoplasmic reticulum. This second route may supplement this pathway. All membrane-localized enzymes are coloured dark green in the image. First, dihydroxyacetone phosphate (or glycerone phosphate) from glycolysis is used by the cytosolic enzyme glycerol-3-phosphate dehydrogenase [NAD(+)] to synthesize sn-glycerol 3-phosphate. Second, the mitochondrial outer membrane enzyme glycerol-3-phosphate acyltransferase esterifies an acyl-group to the sn-1 position of sn-glycerol 3-phosphate to form 1-acyl-sn-glycerol 3-phosphate (lysophosphatidic acid or LPA). Third, the enzyme 1-acyl-sn-glycerol-3-phosphate acyltransferase converts LPA into phosphatidic acid (PA or 1,2-diacyl-sn-glycerol 3-phosphate) by esterifying an acyl-group to the sn-2 position of the glycerol backbone. PA is then transferred to the inner mitochondrial membrane to continue cardiolipin synthesis. Fourth, magnesium-dependent phosphatidate cytidylyltransferase catalyzes the conversion of PA into CDP-diacylglycerol. Fifth, CDP-diacylglycerol--glycerol-3-phosphate 3-phosphatidyltransferase synthesizes phosphatidylglycerophosphate (PGP). Sixth, phosphatidylglycerophosphatase and protein-tyrosine phosphatase dephosphorylates PGP to form phosphatidylglycerol (PG). Last, cardiolipin synthase catalyzes the synthesis of cardiolipin by transferring a phosphatidyl group from a second CDP-diacylglycerol to PG. It requires a divalent metal cation cofactor.

Proteins
Glycerol-3-phosphate dehydrogenase [NAD(+)], cytoplasmic (GPD1, P21695); 1-Acyl-sn-glycerol-3-phosphate acyltransferase epsilon (AGPAT5, Q9NUQ2); Phosphatidate cytidylyltransferase 2 (CDS2, O95674); CDP-diacylglycerol--glycerol-3-phosphate 3-phosphatidyltransferase, mitochondrial (PGS1, Q32NB8); Phosphatidylglycerophosphatase and protein-tyrosine phosphatase 1 (PTPMT1, Q8WUK0); Cardiolipin synthase (CRLS1, Q9UJA2); Glycerol-3-phosphate acyltransferase

Genes in the diagram
GPAM

Metabolites
Anteisotridecanoyl-CoA; CDP-DG(i-12:0/a-13:0); Coenzyme A; Cytidine monophosphate; Cytidine triphosphate; Dihydroxyacetone phosphate; Glycerol 3-phosphate; Hydrogen Ion; Isododecanoyl-CoA; LysoPA(i-12:0/0:0); NAD; NADH; PA(i-12:0/a-13:0); PG(16:0/16:0); PGP(i-12:0/a-13:0); Phosphate; Pyrophosphate; Water

Reactions among these elements
1. Dihydroxyacetone phosphate + NADH => Glycerol 3-phosphate + NAD; catalyst: Glycerol-3-phosphate dehydrogenase [NAD(+)], cytoplasmic (GPD1)
2. Isododecanoyl-CoA + Glycerol 3-phosphate => Coenzyme A + LysoPA(i-12:0/0:0); catalyst: Glycerol-3-phosphate acyltransferase (GPAM)
3. LysoPA(i-12:0/0:0) + Anteisotridecanoyl-CoA => PA(i-12:0/a-13:0) + Coenzyme A; catalyst: 1-Acyl-sn-glycerol-3-phosphate acyltransferase epsilon (AGPAT5)
4. Cytidine triphosphate + PA(i-12:0/a-13:0) => Pyrophosphate + CDP-DG(i-12:0/a-13:0); catalyst: Phosphatidate cytidylyltransferase 2 (CDS2)
5. CDP-DG(i-12:0/a-13:0) + Glycerol 3-phosphate => PGP(i-12:0/a-13:0) + Cytidine monophosphate; catalyst: CDP-diacylglycerol--glycerol-3-phosphate 3-phosphatidyltransferase, mitochondrial (PGS1)

References
PMID 16678169, PMID 21173190, PMID 22409430, PMID 18238778, PMID 24549054, PMID 7772607, PMID 14702039, PMID 17974005